One subsystem of Model Exported from COBRA Toolbox (hongzhonglu/yeast_GEM_multi_omics_analysis), a genome-scale metabolic model of Saccharomyces cerevisiae S288C: 14 reactions and 4 genes.

1. acetyl-CoA C-acetyltransferase
   2 acetyl-CoA <=> acetoacetyl-CoA + CoA  (cytoplasm)
   Genes: ERG10

2. acetyl-CoA C-acetyltransferase
   2 acetyl-CoA <=> acetoacetyl-CoA + CoA  (cytoplasm)
   Genes: ERG10

3. acyl-CoA oxidase (tetradecanoyl-CoA)
   myristoyl-CoA + oxygen => hydrogen peroxide + trans-tetradec-2-enoyl-CoA  (cytoplasm)
   Genes: POX1

4. 2-enoyl-CoA hydratase (3-hydroxytetradecanoyl-CoA)
   H2O + trans-tetradec-2-enoyl-CoA => (S)-3-hydroxytetradecanoyl-CoA  (cytoplasm)
   Genes: FOX2

5. 3-hydroxyacyl-CoA dehydrogenase (3-oxotetradecanoyl-CoA)
   (S)-3-hydroxytetradecanoyl-CoA + NAD => 3-oxotetradecanoyl-CoA + H+ + NADH  (cytoplasm)
   Genes: FOX2

6. acetyl-CoA C-acyltransferase (lauroyl-CoA)
   3-oxotetradecanoyl-CoA + CoA => acetyl-CoA + lauroyl-CoA  (cytoplasm)
   Genes: POT1

7. acyl-CoA oxidase (dodecanoyl-CoA)
   lauroyl-CoA + oxygen => hydrogen peroxide + trans-dodec-2-enoyl-CoA  (cytoplasm)
   Genes: POX1

8. 2-enoyl-CoA hydratase (3-hydroxydodecanoyl-CoA)
   H2O + trans-dodec-2-enoyl-CoA => (R)-3-hydroxylauroyl-CoA  (cytoplasm)
   Genes: FOX2

9. 3-hydroxyacyl-CoA dehydrogenase (3-oxododecanoyl-CoA)
   (R)-3-hydroxylauroyl-CoA + NAD => 3-oxolauroyl-CoA + H+ + NADH  (cytoplasm)
   Genes: FOX2

10. acetyl-CoA C-acyltransferase (decanoyl-CoA)
   3-oxolauroyl-CoA + CoA => acetyl-CoA + decanoyl-CoA  (cytoplasm)
   Genes: POT1

11. acyl-CoA oxidase (decanoyl-CoA)
   decanoyl-CoA + oxygen => hydrogen peroxide + trans-dec-2-enoyl-CoA  (cytoplasm)
   Genes: POX1

12. acyl-CoA oxidase (cis-tetradec-7-enoyl-CoA)
   oxygen + cis-tetradec-7-enoyl-CoA => hydrogen peroxide + trans-2,cis-7-tetradecadienoyl-CoA  (cytoplasm)
   Genes: POX1

13. 2-enoyl-CoA hydratase (3-hydroxy-cis-tetradec-7-enoyl-CoA)
   H2O + trans-2,cis-7-tetradecadienoyl-CoA => (R)-3-hydroxy-cis-tetradec-7-enoyl-CoA  (cytoplasm)
   Genes: FOX2

14. 3-hydroxyacyl-CoA dehydrogenase (3-oxo-cis-tetradec-7-enoyl-CoA)
   NAD + (R)-3-hydroxy-cis-tetradec-7-enoyl-CoA => H+ + NADH + 3-oxo-cis-tetradec-7-enoyl-CoA  (cytoplasm)
   Genes: FOX2

Genes: FOX2, ERG10, POT1, POX1

Subsystem: Fatty acid degradation